One subsystem of agita_genomic (mishakula-group/Dechloromonas_agitata_GSM), a genome-scale metabolic model of an organism or community that the file does not name: 7 reactions and 4 genes.

1. N6-(1,2-dicarboxyethyl)AMP AMP-lyase (fumarate-forming), EC 4.3.2.2
   Adenylosuccinate-c0 <-> AMP-c0 + Fumarate-c0  (cytosol)
   Genes: NZ_KI912532_1_3606105_3604741

2. 1-(5'-Phosphoribosyl)-5-amino-4-(N-succinocarboxamide)-imidazole AMP-lyase, EC 4.3.2.2
   SAICAR <-> H+-c0 + Fumarate-c0 + AICAR-c0  (cytosol)
   Genes: NZ_KI912532_1_3606105_3604741

3. IMP 1,2-hydrolase (decyclizing), EC 3.5.4.10
   H2O-c0 + IMP-c0 <-> FAICAR-c0  (cytosol)
   Genes: NZ_KI912532_1_1442478_1440895

4. 5-amino-1-(5-phospho-D-ribosyl)imidazole:carbon-dioxide ligase (ADP-forming), EC 6.3.4.18
   ATP-c0 + H2CO3-c0 + AIR -> Phosphate-c0 + H+-c0 + ADP-c0 + 5-phosphoribosyl-5-carboxyaminoimidazole-c0  (cytosol)
   Genes: NZ_KI912532_1_444588_443518

5. NCAIR synthetase and NCAIR mutase, EC 6.3.4.18
   ATP-c0 + H2CO3-c0 + AIR -> Phosphate-c0 + H+-c0 + ADP-c0 + 5'-Phosphoribosyl-4-carboxy-5-aminoimidazole-c0  (cytosol)
   Genes: NZ_KI912532_1_444588_443518

6. 1-(5-Phosphoribosyl)-5-amino-4-carboxyimidazole:L-aspartate ligase (ADP-forming), EC 6.3.2.6
   ATP-c0 + L-Aspartate-c0 + 5'-Phosphoribosyl-4-carboxy-5-aminoimidazole-c0 -> Phosphate-c0 + H+-c0 + ADP-c0 + SAICAR  (cytosol)
   Genes: NZ_KI912532_1_1462672_1461743

7. phosphoribosylaminoimidazole carboxylase (ATP-dependent), EC 6.3.4.18
   H2O-c0 + CO2-c0 + ATP-c0 + AIR -> Phosphate-c0 + 2 H+-c0 + ADP-c0 + 5'-Phosphoribosyl-4-carboxy-5-aminoimidazole-c0  (cytosol)
   Genes: NZ_KI912532_1_444588_443518

Genes: NZ_KI912532_1_3606105_3604741, NZ_KI912532_1_1442478_1440895, NZ_KI912532_1_1462672_1461743, NZ_KI912532_1_444588_443518

Subsystem: inosine-5'-phosphate biosynthesis III